A KEGG organism pathway
Organism: Francisella tularensis subsp. mediasiatica FSC147 (Prokaryotes > Bacteria > other Gammaproteobacteria > Francisella)
The steps and any description are KEGG's general ones. This genome's genes are matched to them by orthology.

Reaction sequence 1
1. Pyruvate + Thiamin diphosphate => 2-(alpha-Hydroxyethyl)thiamine diphosphate. Pyruvate + Thiamin diphosphate <=> 2-(alpha-Hydroxyethyl)thiamine diphosphate + CO2 (R00014, EC 1.2.4.1). Catalysed by pyruvate dehydrogenase E1 component: aceE (FTM_0413).
2. 2-(alpha-Hydroxyethyl)thiamine diphosphate + Enzyme N6-(lipoyl)lysine <=> [Dihydrolipoyllysine-residue acetyltransferase] S-acetyldihydrolipoyllysine + Thiamin diphosphate (R03270, EC 1.2.4.1). Catalysed by pyruvate dehydrogenase E1 component: aceE.
3. [Dihydrolipoyllysine-residue acetyltransferase] S-acetyldihydrolipoyllysine <=> Acetyl-CoA + Enzyme N6-(dihydrolipoyl)lysine. Acetyl-CoA + Enzyme N6-(dihydrolipoyl)lysine <=> CoA + [Dihydrolipoyllysine-residue acetyltransferase] S-acetyldihydrolipoyllysine (R02569, EC 2.3.1.12). Catalysed by pyruvate dehydrogenase E2 component (dihydrolipoyllysine-residue acetyltransferase): aceF (FTM_0414).
  Alternative to steps 1-3: Pyruvate => Acetyl-CoA. Pyruvate + CoA + NAD+ <=> Acetyl-CoA + CO2 + NADH + H+ (R00209, EC 1.2.1.104). Catalysed by pyruvate dehydrogenase E1 component: aceE; dihydrolipoyl dehydrogenase: lpdA (FTM_0415); pyruvate dehydrogenase E2 component (dihydrolipoyllysine-residue acetyltransferase): aceF.
4. Enzyme N6-(dihydrolipoyl)lysine <=> Enzyme N6-(lipoyl)lysine. Enzyme N6-(dihydrolipoyl)lysine + NAD+ <=> Enzyme N6-(lipoyl)lysine + NADH + H+ (R07618, EC 1.8.1.4). Catalysed by dihydrolipoyl dehydrogenase: lpdA.

Reaction sequence 2 (genes listed for only part of it)
1. alpha-D-Glucose => alpha-D-Glucose 6-phosphate. ATP + alpha-D-Glucose <=> ADP + alpha-D-Glucose 6-phosphate (R01786, EC 2.7.1.2). Catalysed by glucokinase: glk (FTM_0520); glucokinase: FTM_1376, FTM_0850, FTM_1377.
2. alpha-D-Glucose 6-phosphate <=> D-Fructose 6-phosphate (R13199, EC 5.3.1.9). Catalysed by glucose-6-phosphate isomerase: pgi (FTM_1328).
3. D-Fructose 6-phosphate => D-Fructose 1,6-bisphosphate. Reaction R00756 or R05805. No gene is listed for this step.
4. D-Fructose 1,6-bisphosphate <=> Glycerone phosphate + D-Glyceraldehyde 3-phosphate (R01068, EC 4.1.2.13). Catalysed by fructose-bisphosphate aldolase, class II: fbaA (FTM_0657).
5. Glycerone phosphate <=> D-Glyceraldehyde 3-phosphate. D-Glyceraldehyde 3-phosphate <=> Glycerone phosphate (R01015, EC 5.3.1.1). Catalysed by triosephosphate isomerase (TIM): tpiA (FTM_0144).
6. D-Glyceraldehyde 3-phosphate <=> 3-Phospho-D-glyceroyl phosphate. Reaction R01061 or R01063. No gene is listed for this step.
7. 3-Phospho-D-glyceroyl phosphate <=> 3-Phospho-D-glycerate. ATP + 3-Phospho-D-glycerate <=> ADP + 3-Phospho-D-glyceroyl phosphate (R01512, EC 2.7.2.3). Catalysed by phosphoglycerate kinase: pgk (FTM_0655).
8. 3-Phospho-D-glycerate <=> 2-Phospho-D-glycerate. 2-Phospho-D-glycerate <=> 3-Phospho-D-glycerate (R01518, EC 5.4.2.12). Catalysed by 2,3-bisphosphoglycerate-independent phosphoglycerate mutase: gpmI (FTM_1343).
9. 2-Phospho-D-glycerate <=> Phosphoenolpyruvate. 2-Phospho-D-glycerate <=> Phosphoenolpyruvate + H2O (R00658, EC 4.2.1.11). Catalysed by enolase 1/2/3: eno (FTM_1373).
10. Phosphoenolpyruvate => Pyruvate. ATP + Pyruvate <=> ADP + Phosphoenolpyruvate (R00200, EC 2.7.1.40). Catalysed by pyruvate kinase: pyk (FTM_0656).

Reaction sequence 3 (genes listed for only part of it)
1. Oxaloacetate => Phosphoenolpyruvate. ATP + Oxaloacetate <=> ADP + Phosphoenolpyruvate + CO2 (R00341, EC 4.1.1.49). Catalysed by phosphoenolpyruvate carboxykinase (ATP): pckA (FTM_1454).
2. Phosphoenolpyruvate <=> 2-Phospho-D-glycerate. Reaction R00658 (eno), as in step 9 of reaction sequence 2.
3. 2-Phospho-D-glycerate <=> 3-Phospho-D-glycerate. Reaction R01518 (gpmI), as in step 8 of reaction sequence 2.
4. 3-Phospho-D-glycerate <=> 3-Phospho-D-glyceroyl phosphate. Reaction R01512 (pgk), as in step 7 of reaction sequence 2.
5. 3-Phospho-D-glyceroyl phosphate <=> D-Glyceraldehyde 3-phosphate. Reaction R01061 or R01063. No gene is listed for this step.
6. D-Glyceraldehyde 3-phosphate <=> Glycerone phosphate. Reaction R01015 (tpiA), as in step 5 of reaction sequence 2.
7. Glycerone phosphate + D-Glyceraldehyde 3-phosphate <=> D-Fructose 1,6-bisphosphate. Reaction R01068 (fbaA), as in step 4 of reaction sequence 2.
8. D-Fructose 1,6-bisphosphate => D-Fructose 6-phosphate. D-Fructose 1,6-bisphosphate + H2O <=> D-Fructose 6-phosphate + Orthophosphate (R00762, EC 3.1.3.11). Catalysed by fructose-1,6-bisphosphatase II: glpX (FTM_0252).

Further reactions
  beta-D-Glucose => beta-D-Glucose 6-phosphate. ATP + beta-D-Glucose <=> ADP + beta-D-Glucose 6-phosphate (R01600, EC 2.7.1.2). Catalysed by glucokinase: glk; glucokinase: FTM_1376, FTM_0850, FTM_1377.
  alpha-D-Glucose 6-phosphate <=> beta-D-Glucose 6-phosphate (R02739, EC 5.3.1.9). Catalysed by glucose-6-phosphate isomerase: pgi.
  alpha-D-Glucose 6-phosphate <=> beta-D-Fructose 6-phosphate (R02740, EC 5.3.1.9). Catalysed by glucose-6-phosphate isomerase: pgi.
  Pyruvate <=> Phosphoenolpyruvate. ATP + Pyruvate + Orthophosphate <=> AMP + Phosphoenolpyruvate + Diphosphate (R00206, EC 2.7.9.1). Catalysed by pyruvate, orthophosphate dikinase: ppdK (FTM_1625).
  Ethanol <=> Acetaldehyde. Ethanol + NAD+ <=> Acetaldehyde + NADH + H+ (R00754, EC 1.1.1.1). Catalysed by S-(hydroxymethyl)glutathione dehydrogenase / alcohol dehydrogenase: FTM_0472.
  D-Glucose 1-phosphate <=> alpha-D-Glucose 6-phosphate (R00959, EC 5.4.2.2). Catalysed by phosphoglucomutase: pgm (FTM_0570).

Name of this pathway: Glycolysis / Gluconeogenesis - Francisella tularensis subsp. mediasiatica FSC147
KEGG pathway ftm00010
Class: Metabolism > Carbohydrate metabolism

Modules complete in this genome
  Pyruvate oxidation, pyruvate => acetyl-CoA (M00307)
